Phosphatidylethanolamine Biosynthesis PE(20:0/PGJ2) (SMP0127371, PW128990)

Organism: Homo sapiens
Category: Metabolic

Description:
Phosphatidylethanolamines (PE) are a class of phospholipids that incorporate a phosphoric acid headgroup into a diacylglycerol backbone. They are the second most abundant phospholipid in eukaryotic cell membranes, and contrary to phosphatidylcholine, it is concentrated with phosphatidylserine in the cell membrane's inner leaflet. In Homo sapiens, there exist two phosphatidylethanolamine biosynthesis pathways. In the visualization, all enzymes that are dark green in colour are membrane-localized. The first pathway synthesizes phosphatidylethanolamine from ethanolamine via the Kennedy pathway. First, the cytosol-localized enzyme choline/ethanolamine kinase catalyzes the conversion of choline into phosphocholine. Second, choline-phosphate cytidylyltransferase, localized to the endoplasmic reticulum membrane, catalyzes the conversion of phosphocholine to CDP-choline. Last, choline/ethanolaminephosphotransferase catalyzes phosphatidylcholine biosynthesis from CDP-choline. It requires either magnesium or manganese ions as cofactors. Phosphatidylethanolamine is also synthesized from phosphatidylserine at the mitochondrial inner membrane by phosphatidylserine decarboxylase. Phosphatidylserine, itself, is synthesized using a base-exchange reaction with phosphatidylcholine. This reaction is catalyzed by phosphatidylserine synthase which is located in the endoplasmic reticulum membrane.

Reactions among these elements:
1. Ethanolamine + Adenosine triphosphate => O-Phosphoethanolamine + Adenosine diphosphate + Hydrogen Ion; catalyst: Choline/ethanolamine kinase (CHKA)
2. Cytidine triphosphate + O-Phosphoethanolamine => Pyrophosphate + CDP-ethanolamine; catalyst: Ethanolamine-phosphate cytidylyltransferase (PCYT2)

Proteins:
Choline/ethanolamine kinase (CHKB, Q9Y259); Ethanolamine-phosphate cytidylyltransferase (PCYT2, Q99447); PhosphatidylSerine SYnthase; Choline/EthanolaminePhosphoTransferase

Genes in the diagram:
CHKA, PTDSS1, PISD, CEPT1

Metabolites:
Adenosine diphosphate; Adenosine triphosphate; Carbon dioxide; CDP-ethanolamine; Choline; Cytidine monophosphate; Cytidine triphosphate; Ethanolamine; Hydrogen Ion; L-Serine; O-Phosphoethanolamine; Phosphatidylcholine; Pyrophosphate

References:
PMID 22791820, PMID 10893425, PMID 19915674, PMID 1618328, PMID 16554811, PMID 15489334, PMID 9083101, PMID 14702039